AGORA2 Clostridioides difficile 6503, a genome-scale metabolic model of Clostridioides difficile 6503: subsystems with one or two reactions

Cyanoamino acid metabolism
- L-3-Cyanoalanine + 2 H+ ⇌ 3-Aminopropiononitrile + CO2 in the cytosol. 3-cyano-L-alanine carboxy-lyase (3-aminopropiononitrile-forming), encoded by WP_022617147.1.
- (Z)-Phenylacetaldehyde oxime ⇌ Benzyl cyanide + H2O in the cytosol. (Z)-phenylacetaldehyde-oxime hydro-lyase, encoded by WP_038810808.1 or CDF6503_RS0118500 or WP_038812225.1.

Aminobenzoate degradation
- 4-nitrophenyl phosphate(2-) + H2O → H+ + phosphate + 4-Hydroxynitrobenzene, p-Nitrophenol in the cytosol. 4-Nitrophenyl phosphate phosphohydrolase (EC 3.1.3.1, 3.1.3.2, 3.1.3.41), encoded by WP_003430759.1.
- Dihydrophloroglucinol + H2O ⇌ 3-Hydroxy-5-oxohexanoate + H+ in the cytosol. Dihydrophloroglucinol hydrolase, encoded by CDF6503_RS0103610.

Steroid metabolism
- Acetyl-CoA + cortisol ⇌ CoA + Hydrocortisone acetate in the cytosol. Acetyl-CoA:cortisol O-acetyltransferase, encoded by WP_038812113.1.

Tropane, piperidine and pyridine alkaloid biosynthesis
- Acetyl-CoA + Pseudotropine ⇌ Acetylpseudotropine + CoA in the cytosol. acetyl-CoA:pseudotropine O-acetyltransferase, encoded by WP_003430876.1.
- Acyl coenzyme A + Pseudotropine ⇌ CoA + H+ + O-Acylpseudotropine in the cytosol. acyl-CoA:pseudotropine O-acyltransferase, encoded by WP_003430876.1.

Phosphonate and phosphinate metabolism
- (2-Aminoethyl)phosphonate + Pyruvate → L-alanine + Phosphonoacetaldehyde in the cytosol. 2 aminoethylphosphonate pyruvate transaminase (EC 2.6.1.37), encoded by CDF6503_RS19130.

Heparan sulfate degradation
- beta-D-Glucuronyl-1,3-D-galactosylproteoglycan + UDP-N-acetyl-alpha-D-glucosamine(2-) ⇌ alpha-N-Acetyl-D-glucosaminyl-(1->4)-beta-D-glucuronosyl-(1->3)- beta-D-galactosyl-(1->3)-beta-D-galactosyl-(1->4)-beta-D- xylos... <Preview truncated at 128 characters> + H+ + UDP in the cytosol. 4IV-alpha-N-acetyl-D-glucosaminyltransferase, encoded by WP_077711111.1.

Tetrahydrobiopterin metabolism
- H2O + H+ + Sepiapterin ⇌ Ammonium + Xanthopterin-B2 in the cytosol. Sepiapterin aminohydrolase, encoded by CDF6503_RS0103835 or CDF6503_RS0106095.
- GTP + H2O → 7,8-dihydroneopterin 3-triphosphate(4-) + Formate + H+ in the cytosol. GTP Cyclohydrolase I (EC 3.5.4.16), encoded by 691160.5.2803_1.peg.

Atrazine degradation
- Biuret + H2O ⇌ Allophanate + Ammonium in the cytosol. biuret amidohydrolase, encoded by CDF6503_RS0112715 or WP_038811463.1 or CDF6503_RS0110130 or def [WP_003423696.1].
- Biuret + H2O + H+ ⇌ CO2 + Ammonium + Urea in the cytosol. Biuret amidohydrolase, encoded by CDF6503_RS0112715 or CDF6503_RS0110130 or WP_038811463.1 or def [WP_003423696.1].

C5-branched dibasic acid metabolism
- (3S)-Citryl-CoA ⇌ Acetyl-CoA + H+ + Oxaloacetate in the cytosol. (3S)-citryl-CoA oxaloacetate-lyase (acetyl-CoA-forming), encoded by WP_038811563.1 or CDF6503_RS0113640 or WP_003428368.1.

Caffeine metabolism
- trans-caffeate + H+ ⇌ 3,4-Dihydroxystyrene + CO2 in the cytosol. Caffeate carboxy-lyase, encoded by WP_022617147.1.

Toluene degradation
- 4-Methylmuconolactone ⇌ 3-Methylmuconolactone in the cytosol. 4-Carboxymethyl-4-methylbut-2-en-1,4-olide methylmutase, encoded by WP_003425290.1.

Polyketide sugar unit biosynthesis
- CDP-4-dehydro-3-6-dideoxy-D-glucose + H2O + NAD+ ⇌ CDP-4-dehydro-6-deoxy-D-glucose + H+ + NADH in the cytosol. CDP-4-dehydro-3,6-dideoxy-D-glucose:NAD+ 3-oxydoreductase, encoded by WP_038810323.1 or WP_038811515.1.
- CDP-4-dehydro-3-6-dideoxy-D-glucose + H2O + NADP+ ⇌ CDP-4-dehydro-6-deoxy-D-glucose + H+ + NADPH in the cytosol. CDP-4-dehydro-3,6-dideoxy-D-glucose:NADP+ 3-oxydoreductase, encoded by WP_038811515.1 or WP_038810323.1.

Nicotine degradation
- 2,6-Dihydroxypseudooxynicotine + H2O ⇌ 2,6-Dihydroxypyridine + 4-Methylaminobutyrate + H+ in the cytosol. 2,6-dihydroxypseudooxynicotine hydrolase, encoded by CDF6503_RS0103610.

Vitamin C metabolism
- (4R,5S)-4,5,6-trihydroxy-2,3-dioxohexanoate + H2O → CO2 + L-lyxonate in the cytosol. 2, 3-Dioxo-L-Gulonate Decarboxylase (L-Lyxonate-Forming) (EC 4.1.1.-), encoded by WP_022617147.1.
- (4R,5S)-4,5,6-trihydroxy-2,3-dioxohexanoate + H2O → CO2 + L-xylonate in the cytosol. 2, 3-Dioxo-L-Gulonate Decarboxylase (L-Xylonate-Forming) (EC 4.1.1.-), encoded by WP_022617147.1.

Alkaloid synthesis
- ecgonine ⇌ pseudoecgonine in the cytosol. Ecgonine Isomerase, cytoplasmic, encoded by CDF6503_RS0108105.

Nitrogen metabolism
- 6 Reduced ferredoxin + 4 H+ + 2 Nitrite → 6 Oxidized ferredoxin + 4 H2O + 2 Ammonium in the cytosol. Ferredoxin--nitrite reductase, irreversible, encoded by WP_038810063.1.
- H2O + NAD+ + Ammonium ⇌ 2 H+ + Hydroxylamine + NADH in the cytosol. NADH:hydroxylamine oxidoreductase, encoded by CDF6503_RS0103095 or WP_038810195.1.

Ascorbate and aldarate metabolism
- D-Galactarate → 5-Dehydro-4-deoxy-D-glucarate + H2O in the cytosol. galactarate dehydratase (EC 4.2.1.42), encoded by WP_038810654.1 or CDF6503_RS0106800.
- L-gulono-1,4-lactone + H2O ⇌ L-gulonate + H+ in the cytosol. L-Gulono-1,4-lactone lactonohydrolase, encoded by WP_038812217.1.

tRNA Charging
- ATP + L-glutamate + tRNA (Glu) → AMP + L-Glutamyl-tRNA(Glu) + Diphosphate in the cytosol. Glutamyl-tRNA synthetase (EC 6.1.1.17), encoded by CDF6503_RS0104780.

Squalene and cholesterol synthesis
- CoA + H+ + Hydroxymethylglutaryl-CoA ⇌ Acetoacetyl-CoA + Acetyl-CoA + H2O in the cytosol. Hydroxymethylglutaryl CoA synthase (EC 2.3.3.10), encoded by CDF6503_RS0104620 or nifV [WP_003418528.1].
- ATP + (R)-mevalonate → (R)-5-phosphonatomevalonate(3-) + ADP + H+ in the cytosol. Mevalonate Kinase (ATP) Cytosol, encoded by WP_038811822.1 or CDF6503_RS0115500.

Bile acid synthesis
- 3a,7a-Dihydroxy-5b-24-oxocholestanoyl-CoA + CoA → chenodeoxycholoyl coenzyme a + Propanoyl-CoA in the cytosol. Propanoyl Coenzyme A C-Acyltransferase cytosolic, encoded by CDF6503_RS0100845.
- NAD+ + 5beta-cholestane-3alpha,7alpha,26-triol ⇌ H+ + NADH + 3alpha,7alpha-dihydroxy-5beta-cholestan-26-al in the cytosol. Alcohol Dehydrogenase Bile Acid Biosynthesis, encoded by CDF6503_RS0108615 or CDF6503_RS0107810 or CDF6503_RS0116295 or WP_038811396.1 or WP_038811975.1 or CDF6503_RS0109735 or WP_038811860.1 or CDF6503_RS0116670.

Biosynthesis of siderophore group nonribosomal peptides
- H2O + Isochorismate → 2,3-Dihydro-2,3-dihydroxybenzoate + Pyruvate in the cytosol. isochorismatase (EC 3.3.2.1), encoded by WP_011861198.1.
- Isochorismate → Pyruvate + Salicylic acid, o-Hydroxybenzoic acid in the cytosol. Isochorismate pyruvate-lyase (salicylate-forming) (EC 4.1.99.-), encoded by CDF6503_RS0112185 or WP_003425183.1.

Lipopolysaccharide biosynthesis
- CTP + 3-Deoxy-D-manno-2-octulosonate → CMP-3-deoxy-D-manno-octulosonate + Diphosphate in the cytosol. 3-deoxy-manno-octulosonate cytidylyltransferase (EC 2.7.7.38), encoded by WP_003430600.1 or CDF6503_RS0111820.
- dTDP-4-dehydro-6-deoxy-L-mannose(2-) + H+ + NADPH ⇌ dTDP-L-rhamnose + NADP+ in the cytosol. dTDP-4-dehydrorhamnose reductase, reversible (EC 1.1.1.133), encoded by CDF6503_RS0106785 or CDF6503_RS0106785.

Taurine and hypotaurine metabolism
- L-cysteate(1-) + H+ → CO2 + Taurine in the cytosol. 3-Sulfoalanine Carboxy-Lyase (EC 4.1.1.15, 4.1.1.29), encoded by CDF6503_RS0114250 or WP_038809976.1 or WP_038811656.1.
- L-arginine + Taurine ⇌ Ornithine + Taurocyamine in the cytosol. L-arginine:taurine amidinotransferase, encoded by CDF6503_RS0113050 or WP_038810884.1 or CDF6503_RS0108680 or CDF6503_RS0116665.

Histone phosphorylation
- Protein serine ⇌ [Protein]-D-serine in the cytosol. [Protein]-L-serine epimerase, encoded by CDF6503_RS0102765 or murI [WP_003425992.1].
- ATP + Protein histidine → ADP + H+ + Protein N-pros-phosphohistidine in the cytosol. ATP:protein-L-histidine N(pi)-phosphotransferase, encoded by CDF6503_RS0105060 or KNZ77_RS05735 [WP_003438096.1].

Limonene and pinene degradation
- cis-2-Methyl-5-isopropylhexa-2,5-dienal + H2O + NAD+ ⇌ cis-2-Methyl-5-isopropylhexa-2,5-dienoic acid + 2 H+ + NADH in the cytosol. cis-2-Methyl-5-isopropylhexa-2,5-dienal dehydrogenase, encoded by KNZ77_RS16025 [WP_003422061.1] or CDF6503_RS0104270.
- H2O + NAD+ + trans-2-Methyl-5-isopropylhexa-2,5-dienal ⇌ 2 H+ + NADH + trans-2-Methyl-5-isopropylhexa-2,5-dienoic acid in the cytosol. trans-2-Methyl-5-isopropylhexa-2,5-dienal dehydrogenase, encoded by CDF6503_RS0104270 or KNZ77_RS16025 [WP_003422061.1].

Chloroalkane and chloroalkene degradation
- Acetaldehyde + CO2 → H+ + 3-oxopropanoate in the cytosol. 3-oxopropanoate synthase (EC 4.1.1.-), encoded by WP_022617147.1.

Naphthalene degradation
- 2-Methylnaphthalene + Fumarate → Naphthyl-2-methyl-succinic acid in the cytosol. Spore photoproduct lyase (EC 4.1.99.-), encoded by WP_003425183.1 or CDF6503_RS0112185.

Oxalate metabolism
- H+ + oxalate(2-) ⇌ CO2 + Formate in the cytosol. Oxalate carboxy-lyase, encoded by WP_003429162.1.
- ATP + CoA + H+ + oxalate(2-) ⇌ AMP + oxalyl-CoA + Diphosphate in the cytosol. Oxalate:CoA ligase (AMP-forming) (EC 6.2.1.8), encoded by CDF6503_RS0103570 or cbiB [WP_016729307.1].

Oxidative phosphorylation
- H2O + Diphosphate → H+ + 2 phosphate in the cytosol. Inorganic Diphosphatase (EC 3.6.1.1), encoded by CDF6503_RS0107805 or WP_038810774.1.

Vitamin A metabolism
- NAD+ + All-trans-Retinol ⇌ H+ + NADH + All-trans-Retinal in the cytosol. Retinol Dehydrogenase (All-Trans) (EC 1.1.1.1, 1.1.1.105), encoded by CDF6503_RS0116670 or WP_038811860.1 or CDF6503_RS0109735 or WP_038811975.1 or WP_038811396.1 or CDF6503_RS0116295 or CDF6503_RS0107810 or CDF6503_RS0108615.
- All-trans-Retinol ⇌ 11-cis-retinol in the cytosol. Retinol Isomerase (11-Cis) (EC 5.2.1.7), encoded by tpiA [WP_003434148.1].

Lipoate metabolism
- ATP + Lipoate ⇌ lipoyl-AMP(1-) + Diphosphate in the cytosol. RE1944 (EC 2.3.1.65), encoded by CDF6503_RS0102470 or CDF6503_RS0104755 or CDF6503_RS0118980.

Isoquinoline alkaloid biosynthesis
- 1,2-Dehydroreticulinium + NADPH ⇌ NADP+ + (R)-Reticuline in the cytosol. (R)-reticuline:NADP+ oxidoreductase, encoded by WP_003430616.1 or WP_038810854.1.

Carbon fixation in photosynthetic organisms
- H2O + Sedoheptulose 1,7-bisphosphate → phosphate + Sedoheptulose 7-phosphate in the cytosol. Sedoheptulose 1,7-bisphosphate 1-phosphohydrolase, encoded by CDF6503_RS0117670 or WP_038810113.1 or CDF6503_RS0102490.

Selenoamino acid metabolism
- H2O + Se-Adenosylselenohomocysteine → Adenosine + Selenohomocysteine in the cytosol. Se-Adenosylselenohomocysteine Hydrolase (EC 3.3.1.1), encoded by WP_011861198.1.
- ATP + H2O + Selenide → AMP + phosphate + Selenophosphate in the cytosol. Selenophosphate Synthase (EC 2.7.9.3), encoded by CDF6503_RS0101725.

ROS detoxification
- 2 H+ + 2 superoxide → Hydrogen peroxide + O2 in the cytosol. Superoxide Dismutase (EC 1.15.1.1), encoded by CDF6503_RS0113285.
- Hydrogen peroxide + Reduced thioredoxin → 2 H2O + Oxidized thioredoxin in the cytosol. hydrogen peroxide reductase (thioredoxin) (EC 1.11.1.7), encoded by CDF6503_RS0108550 or CDF6503_RS0109610 or WP_038810594.1 or CDF6503_RS0104205.

Others
- ATP + Dephospho-CoA + H+ ⇌ Adenine + 2-(5-triphosphoribosyl)-3-dephospho-CoA in the cytosol. triphosphoribosyl-dephospho-CoA synthase, encoded by CDF6503_RS0118420 or CDF6503_RS0112660 or WP_003425878.1.
- H2O + Peptide-L-methionine + Oxidized thioredoxin ⇌ Peptide-L-methionine (R)-S-oxide + Reduced thioredoxin in the cytosol. Peptide-methionine thioredoxin-disulfide S-oxidoreductase, encoded by CDF6503_RS0103105.

Unassigned
- ATP + D-glycerate → 3-Phospho-D-glycerate + ADP + H+ in the cytosol. ATP:(R)-Glycerate 3-Phosphotransferase Ec:2.7.1.31, encoded by (WP_038811998.1 or CDF6503_RS0116810) or CDF6503_RS0106000.